One subsystem of HOP_92_Zielinski_2017_core (PhysiCelldFBA/dfba_sbml_models), a genome-scale metabolic model of Homo sapiens: 4 reactions and 6 genes.
The model file names no subsystems; reactions are grouped by the subsystem or pathway that their identifiers have in BiGG, VMH, KEGG or MetaCyc, so a group may be only a fragment of its pathway.

reaction | equation | compartment | EC | gene rule | PMID
carbamoyl-phosphate synthase (ammonia) (mitochondria | 2 ATP + Bicarbonate + Ammonium -> 2 ADP + Carbamoyl phosphate + 2 H+ + Phosphate | mitochondrion | 6.3.4.16, 6.3.5.5 | CPS1 or CPS1 | -
glutaminase (mitochondrial) | L-Glutamine + H2O -> L-Glutamate + Ammonium | mitochondrion | 1.4.1.13, 1.4.7.1, 3.5.1.2 | GLS or GLS2 or GLS2 | -
glutamate dehydrogenase (NADP), mitochondrial | L-Glutamate + H2O + Nicotinamide adenine dinucleotide phosphate -> 2-Oxoglutarate + H+ + Nicotinamide adenine dinucleotide phosphate - reduced + Ammonium | mitochondrion | 1.4.1.13, 1.4.1.3, 1.4.1.4 | GLUD2 or GLUD1 | -
1-pyrroline-5-carboxylate dehydrogenase, mitochondrial | 1-Pyrroline-5-carboxylate + 2 H2O + Nicotinamide adenine dinucleotide phosphate -> L-Glutamate + H+ + Nicotinamide adenine dinucleotide phosphate - reduced | mitochondrion | 1.2.1.88, 1.5.1.12 | ALDH4A1 or ALDH4A1 | -

Subsystem: Glutamate metabolism